# Carotenoid biosynthesis - Mycolicibacterium gilvum Spyr1
KEGG pathway msp00906
Organism: Mycolicibacterium gilvum Spyr1 (Prokaryotes > Bacteria > Actinomycetota > Mycolicibacterium)
Genes are placed on KEGG's reference pathway by orthology. The organism may not use every step.
Class: Metabolism > Metabolism of terpenoids and polyketides

Lycopene biosynthesis, geranylgeranyl-PP => lycopene (module M00097, complete in this genome):
Step 1: Geranylgeranyl diphosphate => Prephytoene diphosphate. 2 Geranylgeranyl diphosphate <=> Diphosphate + Prephytoene diphosphate (R02065, EC 2.5.1.32). Catalysed by 15-cis-phytoene synthase: Mspyr1_12470.
Step 2: Prephytoene diphosphate => 15-cis-Phytoene. Prephytoene diphosphate <=> Diphosphate + 15-cis-Phytoene (R04218, EC 2.5.1.32). Catalysed by 15-cis-phytoene synthase: Mspyr1_12470.
Step 3: 15-cis-Phytoene => 15,9'-dicis-Phytofluene. Reaction R09653. No gene is listed for this step.
Step 4: 15,9'-dicis-Phytofluene => 9,15,9'-tricis-zeta-Carotene. Reaction R09654. No gene is listed for this step.
Step 5: 9,15,9'-tricis-zeta-Carotene => 9,9'-dicis-zeta-Carotene. Reaction R09655. No gene is listed for this step.
Step 6: 9,9'-dicis-zeta-Carotene => 7,9,9'-tricis-Neurosporene. Reaction R09656. No gene is listed for this step.
Step 7: 7,9,9'-tricis-Neurosporene => 7,9,7',9'-tetracis-Lycopene. Reaction R09658. No gene is listed for this step.
Step 8: 7,9,7',9'-tetracis-Lycopene => Lycopene. Reaction R07512. No gene is listed for this step.
Step 9: From the product of step 2: 15-cis-Phytoene => all-trans-Phytofluene. 15-cis-Phytoene + Acceptor <=> all-trans-Phytofluene + Reduced acceptor (R09692, EC 1.3.99.28, 1.3.99.29, 1.3.99.31). Catalysed by phytoene desaturase: Mspyr1_12480.
Step 10: all-trans-Phytofluene => all-trans-zeta-Carotene. all-trans-Phytofluene + Acceptor <=> all-trans-zeta-Carotene + Reduced acceptor (R04787, EC 1.3.99.28, 1.3.99.29, 1.3.99.31). Catalysed by phytoene desaturase: Mspyr1_12480.
Step 11: all-trans-zeta-Carotene => all-trans-Neurosporene. all-trans-zeta-Carotene + Reduced acceptor + Oxygen <=> all-trans-Neurosporene + 2 H2O + Acceptor (R04798, EC 1.3.99.26, 1.3.99.28, 1.3.99.31). Catalysed by phytoene desaturase: Mspyr1_12480.
Step 12: all-trans-Neurosporene => Lycopene. all-trans-Neurosporene + Reduced acceptor + Oxygen <=> Lycopene + Acceptor + 2 H2O (R04800, EC 1.3.99.26, 1.3.99.31). Catalysed by phytoene desaturase: Mspyr1_12480.

Zeaxanthin biosynthesis, lycopene => beta-carotene => zeaxanthin (module M01045, partly present):
Step 1: Lycopene <=> gamma-Carotene (R05341, EC 5.5.1.19). Catalysed by lycopene beta-cyclase: Mspyr1_52380.
Step 2: gamma-Carotene <=> beta-Carotene (R03824, EC 5.5.1.19). Catalysed by lycopene beta-cyclase: Mspyr1_52380.
Step 3: beta-Carotene => beta-Cryptoxanthin. Reaction R07558. No gene is listed for this step.
Step 4: beta-Cryptoxanthin => Zeaxanthin. Reaction R07559. No gene is listed for this step.

Further reactions:
- delta-Carotene <=> alpha-Carotene (R06962, EC 5.5.1.19). Catalysed by lycopene beta-cyclase: Mspyr1_52380.
- Prephytoene diphosphate => 15-cis-Phytoene. Prephytoene diphosphate <=> all-trans-Phytoene + Diphosphate (R07270, EC 2.5.1.32). Catalysed by 15-cis-phytoene synthase: Mspyr1_12470.
- all-trans-Neurosporene <=> beta-Zeacarotene (R04801, EC 5.5.1.19). Catalysed by lycopene beta-cyclase: Mspyr1_52380.
- beta-Zeacarotene <=> 7,8-Dihydro-beta-carotene (R07856, EC 5.5.1.19). Catalysed by lycopene beta-cyclase: Mspyr1_52380.
- gamma-Carotene => Chlorobactene. gamma-Carotene + 2 Acceptor <=> Chlorobactene + 2 Reduced acceptor (R07541, EC 1.3.99.39). Catalysed by carotenoid phi-ring synthase / carotenoid chi-ring synthase: Mspyr1_12450.
- beta-Carotene => beta-Isorenieratene. beta-Carotene + 2 Acceptor <=> beta-Isorenieratene + 2 Reduced acceptor (R07857, EC 1.3.99.39). Catalysed by carotenoid phi-ring synthase / carotenoid chi-ring synthase: Mspyr1_12450.
- beta-Isorenieratene => Isorenieratene. beta-Isorenieratene + 2 Acceptor <=> Isorenieratene + 2 Reduced acceptor (R07858, EC 1.3.99.39). Catalysed by carotenoid phi-ring synthase / carotenoid chi-ring synthase: Mspyr1_12450.

Modules complete in this genome:
- Lycopene biosynthesis, geranylgeranyl-PP => lycopene (M00097)
